One subsystem of bin46.mdl (vicru93/Community-scale-metabolic-modelling-in-AD), a genome-scale metabolic model of an organism or community that the file does not name: 22 reactions and 76 genes.
The model file names no subsystems; reactions are grouped by the subsystem or pathway that their identifiers have in BiGG, VMH, KEGG or MetaCyc, so a group may be only a fragment of its pathway.

reaction | equation | compartment | EC | gene rule | PMID
UTP:D-Tagatose 6-phosphate 1-phosphotransferase | UTP + D-Tagatose 6-phosphate → UDP + H+ + D-Tagatose 1,6-biphosphate | cytosol | 2.7.1.11 | bin46.fa_assembly.RAST.CDS.33_mRNA and bin46.fa_assembly.RAST.CDS.33 and bin46.fa_assembly.RAST.CDS.666_mRNA and bin46.fa_assembly.RAST.CDS.2499 and bin46.fa_assembly.RAST.CDS.666 and bin46.fa_assembly.RAST.CDS.2499_mRNA | -
ATP:D-tagatose-6-phosphate 1-phosphotransferase | ATP + D-Tagatose 6-phosphate ⇌ ADP + H+ + D-Tagatose 1,6-biphosphate | cytosol | 2.7.1.56, 2.7.1.11, 2.7.1.144 | bin46.fa_assembly.RAST.CDS.33_mRNA and bin46.fa_assembly.RAST.CDS.33 and bin46.fa_assembly.RAST.CDS.666_mRNA and bin46.fa_assembly.RAST.CDS.2499 and bin46.fa_assembly.RAST.CDS.666 and bin46.fa_assembly.RAST.CDS.2499_mRNA | -
ITP:D-Tagatose 6-phosphate 1-phosphotransferase | ITP + D-Tagatose 6-phosphate ⇌ H+ + IDP + D-Tagatose 1,6-biphosphate | cytosol | 2.7.1.11 | bin46.fa_assembly.RAST.CDS.33_mRNA and bin46.fa_assembly.RAST.CDS.33 and bin46.fa_assembly.RAST.CDS.666_mRNA and bin46.fa_assembly.RAST.CDS.2499 and bin46.fa_assembly.RAST.CDS.666 and bin46.fa_assembly.RAST.CDS.2499_mRNA | -
3-O-alpha-D-Galactosyl-1D-myo-inositol galactohydrolase | H2O + Galactinol ⇌ Galactose + L-Inositol | cytosol | 3.2.1.22 | bin46.fa_assembly.RAST.CDS.3225 and bin46.fa_assembly.RAST.CDS.3001_mRNA and bin46.fa_assembly.RAST.CDS.3001 and bin46.fa_assembly.RAST.CDS.3225_mRNA and bin46.fa_assembly.RAST.CDS.3773 and bin46.fa_assembly.RAST.CDS.2228 and bin46.fa_assembly.RAST.CDS.1196_mRNA and bin46.fa_assembly.RAST.CDS.2228_mRNA and bin46.fa_assembly.RAST.CDS.3773_mRNA and bin46.fa_assembly.RAST.CDS.1196 and bin46.fa_assembly.RAST.CDS.2411_mRNA and bin46.fa_assembly.RAST.CDS.2411 | -
Epimelibiose galactohydrolase | H2O + Epimelibiose ⇌ Galactose + D-Mannose | cytosol | 3.2.1.22 | bin46.fa_assembly.RAST.CDS.3225 and bin46.fa_assembly.RAST.CDS.3001_mRNA and bin46.fa_assembly.RAST.CDS.3001 and bin46.fa_assembly.RAST.CDS.3225_mRNA and bin46.fa_assembly.RAST.CDS.3773 and bin46.fa_assembly.RAST.CDS.2228 and bin46.fa_assembly.RAST.CDS.1196_mRNA and bin46.fa_assembly.RAST.CDS.2228_mRNA and bin46.fa_assembly.RAST.CDS.3773_mRNA and bin46.fa_assembly.RAST.CDS.1196 and bin46.fa_assembly.RAST.CDS.2411_mRNA and bin46.fa_assembly.RAST.CDS.2411 | -
melibiose galactohydrolase | H2O + Melibiose ⇌ D-Glucose + Galactose | cytosol | 3.2.1.22 | bin46.fa_assembly.RAST.CDS.3225 and bin46.fa_assembly.RAST.CDS.3001_mRNA and bin46.fa_assembly.RAST.CDS.3001 and bin46.fa_assembly.RAST.CDS.3225_mRNA and bin46.fa_assembly.RAST.CDS.3773 and bin46.fa_assembly.RAST.CDS.2228 and bin46.fa_assembly.RAST.CDS.1196_mRNA and bin46.fa_assembly.RAST.CDS.2228_mRNA and bin46.fa_assembly.RAST.CDS.3773_mRNA and bin46.fa_assembly.RAST.CDS.1196 and bin46.fa_assembly.RAST.CDS.2411_mRNA and bin46.fa_assembly.RAST.CDS.2411 | -
Galactosylglycerol galactohydrolase | H2O + Galactosylglycerol ⇌ Glycerol + Galactose | cytosol | 3.2.1.22 | bin46.fa_assembly.RAST.CDS.3225 and bin46.fa_assembly.RAST.CDS.3001_mRNA and bin46.fa_assembly.RAST.CDS.3001 and bin46.fa_assembly.RAST.CDS.3225_mRNA and bin46.fa_assembly.RAST.CDS.3773 and bin46.fa_assembly.RAST.CDS.2228 and bin46.fa_assembly.RAST.CDS.1196_mRNA and bin46.fa_assembly.RAST.CDS.2228_mRNA and bin46.fa_assembly.RAST.CDS.3773_mRNA and bin46.fa_assembly.RAST.CDS.1196 and bin46.fa_assembly.RAST.CDS.2411_mRNA and bin46.fa_assembly.RAST.CDS.2411 | -
ATP:D-galactose 1-phosphotransferase | ATP + Galactose → ADP + H+ + D-Galactose 1-phosphate | cytosol | 2.7.1.6 | bin46.fa_assembly.RAST.CDS.3162_mRNA and bin46.fa_assembly.RAST.CDS.3162 and bin46.fa_assembly.RAST.CDS.3734 and bin46.fa_assembly.RAST.CDS.3734_mRNA and bin46.fa_assembly.RAST.CDS.2686 and bin46.fa_assembly.RAST.CDS.2686_mRNA | -
UTP:alpha-D-galactose-1-phosphate uridylyltransferase | UTP + D-Galactose 1-phosphate → PPi + UDP-galactose | cytosol | 2.7.7.10 | bin46.fa_assembly.RAST.CDS.2685 and bin46.fa_assembly.RAST.CDS.2685_mRNA | -
UDPglucose 4-epimerase | UDP-glucose ⇌ UDP-galactose | cytosol | 5.1.3.2 | bin46.fa_assembly.RAST.CDS.3582_mRNA and bin46.fa_assembly.RAST.CDS.911 and bin46.fa_assembly.RAST.CDS.3398_mRNA and bin46.fa_assembly.RAST.CDS.1924 and bin46.fa_assembly.RAST.CDS.1924_mRNA and bin46.fa_assembly.RAST.CDS.1977 and bin46.fa_assembly.RAST.CDS.1642_mRNA and bin46.fa_assembly.RAST.CDS.3399_mRNA and bin46.fa_assembly.RAST.CDS.3398 and bin46.fa_assembly.RAST.CDS.1642 and bin46.fa_assembly.RAST.CDS.3582 and bin46.fa_assembly.RAST.CDS.1977_mRNA and bin46.fa_assembly.RAST.CDS.911_mRNA and bin46.fa_assembly.RAST.CDS.3399 | -
UDPglucose:alpha-D-galactose-1-phosphate uridylyltransferase | UDP-glucose + D-Galactose 1-phosphate ⇌ UDP-galactose + Glucose-1-phosphate | cytosol | 2.7.7.12 | bin46.fa_assembly.RAST.CDS.2685 and bin46.fa_assembly.RAST.CDS.2685_mRNA | -
ATP:D-galactose 1-phosphotransferase | ATP + alpha-D-Galactose ⇌ ADP + H+ + D-Galactose 1-phosphate | cytosol | 2.7.1.6 | bin46.fa_assembly.RAST.CDS.3162_mRNA and bin46.fa_assembly.RAST.CDS.3162 and bin46.fa_assembly.RAST.CDS.3734 and bin46.fa_assembly.RAST.CDS.3734_mRNA and bin46.fa_assembly.RAST.CDS.2686 and bin46.fa_assembly.RAST.CDS.2686_mRNA | -
Melibiitol galactohydrolase | H2O + Melibiitol ⇌ Galactose + Sorbitol | cytosol | 3.2.1.22 | bin46.fa_assembly.RAST.CDS.3225 and bin46.fa_assembly.RAST.CDS.3001_mRNA and bin46.fa_assembly.RAST.CDS.3001 and bin46.fa_assembly.RAST.CDS.3225_mRNA and bin46.fa_assembly.RAST.CDS.3773 and bin46.fa_assembly.RAST.CDS.2228 and bin46.fa_assembly.RAST.CDS.1196_mRNA and bin46.fa_assembly.RAST.CDS.2228_mRNA and bin46.fa_assembly.RAST.CDS.3773_mRNA and bin46.fa_assembly.RAST.CDS.1196 and bin46.fa_assembly.RAST.CDS.2411_mRNA and bin46.fa_assembly.RAST.CDS.2411 | -
D-galactose 1-epimerase | Galactose ⇌ alpha-D-Galactose | cytosol | - | bin46.fa_assembly.RAST.CDS.986 and bin46.fa_assembly.RAST.CDS.986_mRNA | -
Lactose galactohydrolase | H2O + LACT ⇌ Galactose + ALPHA-D-GLUCOSE | cytosol | 3.2.1.23, 3.2.1.108 | bin46.fa_assembly.RAST.CDS.1900_mRNA and bin46.fa_assembly.RAST.CDS.3496_mRNA and bin46.fa_assembly.RAST.CDS.2515_mRNA and bin46.fa_assembly.RAST.CDS.1897 and bin46.fa_assembly.RAST.CDS.303 and bin46.fa_assembly.RAST.CDS.169 and bin46.fa_assembly.RAST.CDS.172 and bin46.fa_assembly.RAST.CDS.298_mRNA and bin46.fa_assembly.RAST.CDS.1197 and bin46.fa_assembly.RAST.CDS.651_mRNA and bin46.fa_assembly.RAST.CDS.172_mRNA and bin46.fa_assembly.RAST.CDS.3385_mRNA and bin46.fa_assembly.RAST.CDS.3496 and bin46.fa_assembly.RAST.CDS.1197_mRNA and bin46.fa_assembly.RAST.CDS.651 and bin46.fa_assembly.RAST.CDS.339 and bin46.fa_assembly.RAST.CDS.1897_mRNA and bin46.fa_assembly.RAST.CDS.339_mRNA and bin46.fa_assembly.RAST.CDS.1900 and bin46.fa_assembly.RAST.CDS.303_mRNA and bin46.fa_assembly.RAST.CDS.2515 and bin46.fa_assembly.RAST.CDS.298 and bin46.fa_assembly.RAST.CDS.2141_mRNA and bin46.fa_assembly.RAST.CDS.3385 and bin46.fa_assembly.RAST.CDS.169_mRNA and bin46.fa_assembly.RAST.CDS.2141 | -
CTP:D-Tagatose 6-phosphate 1-phosphotransferase | CTP + D-Tagatose 6-phosphate → H+ + CDP + D-Tagatose 1,6-biphosphate | cytosol | 2.7.1.11 | bin46.fa_assembly.RAST.CDS.33_mRNA and bin46.fa_assembly.RAST.CDS.33 and bin46.fa_assembly.RAST.CDS.666_mRNA and bin46.fa_assembly.RAST.CDS.2499 and bin46.fa_assembly.RAST.CDS.666 and bin46.fa_assembly.RAST.CDS.2499_mRNA | -
D-Galactonate hydro-lyase | D-Galactonate → H2O + 2-Dehydro-3-deoxy-D-galactonate | cytosol | 4.2.1.6 | bin46.fa_assembly.RAST.CDS.3429 and bin46.fa_assembly.RAST.CDS.3429_mRNA and bin46.fa_assembly.RAST.CDS.3390 and bin46.fa_assembly.RAST.CDS.3390_mRNA | -
N-Acetyl-D-galactosamine 6-phosphate amidohydrolase | H2O + N-Acetyl-D-galactosamine 6-phosphate ⇌ Acetate + D-Galactosamine 6-phosphate | cytosol | 3.5.1.25 | bin46.fa_assembly.RAST.CDS.113 and bin46.fa_assembly.RAST.CDS.113_mRNA | -
a-galactosidase (stachyose) | H2O + Stachyose → Galactose + Melitose | cytosol | 3.2.1.22 | bin46.fa_assembly.RAST.CDS.3225 and bin46.fa_assembly.RAST.CDS.3001_mRNA and bin46.fa_assembly.RAST.CDS.3001 and bin46.fa_assembly.RAST.CDS.3225_mRNA and bin46.fa_assembly.RAST.CDS.3773 and bin46.fa_assembly.RAST.CDS.2228 and bin46.fa_assembly.RAST.CDS.1196_mRNA and bin46.fa_assembly.RAST.CDS.2228_mRNA and bin46.fa_assembly.RAST.CDS.3773_mRNA and bin46.fa_assembly.RAST.CDS.1196 and bin46.fa_assembly.RAST.CDS.2411_mRNA and bin46.fa_assembly.RAST.CDS.2411 | -
Raffinose galactohydrolase | H2O + Melitose → Sucrose + Galactose | cytosol | 3.2.1.22 | bin46.fa_assembly.RAST.CDS.3225 and bin46.fa_assembly.RAST.CDS.3001_mRNA and bin46.fa_assembly.RAST.CDS.3001 and bin46.fa_assembly.RAST.CDS.3225_mRNA and bin46.fa_assembly.RAST.CDS.3773 and bin46.fa_assembly.RAST.CDS.2228 and bin46.fa_assembly.RAST.CDS.1196_mRNA and bin46.fa_assembly.RAST.CDS.2228_mRNA and bin46.fa_assembly.RAST.CDS.3773_mRNA and bin46.fa_assembly.RAST.CDS.1196 and bin46.fa_assembly.RAST.CDS.2411_mRNA and bin46.fa_assembly.RAST.CDS.2411 | -
Lactose 6-phosphate 6-phosphogalactohydrolase | H2O + Lactose-6-phosphate → beta-D-Glucose + 6-Phospho-D-galactose | cytosol | 3.2.1.85 | bin46.fa_assembly.RAST.CDS.2687 and bin46.fa_assembly.RAST.CDS.2687_mRNA | -
rxn03838 | H2O + Manninotriose → Galactose + Melibiose | cytosol | 3.2.1.22 | bin46.fa_assembly.RAST.CDS.3225 and bin46.fa_assembly.RAST.CDS.3001_mRNA and bin46.fa_assembly.RAST.CDS.3001 and bin46.fa_assembly.RAST.CDS.3225_mRNA and bin46.fa_assembly.RAST.CDS.3773 and bin46.fa_assembly.RAST.CDS.2228 and bin46.fa_assembly.RAST.CDS.1196_mRNA and bin46.fa_assembly.RAST.CDS.2228_mRNA and bin46.fa_assembly.RAST.CDS.3773_mRNA and bin46.fa_assembly.RAST.CDS.1196 and bin46.fa_assembly.RAST.CDS.2411_mRNA and bin46.fa_assembly.RAST.CDS.2411 | -

Subsystem: Galactose metabolism